One subsystem of Achromobacter_insuavis_AXX-A_fna_assembly_RAST_fbamodel_SEED_model (opencobra/COBRA.papers), a genome-scale metabolic model of Achromobacter insuavis: 17 reactions and 42 genes.
The model file names no subsystems; reactions are grouped by the subsystem or pathway that their identifiers have in BiGG, VMH, KEGG or MetaCyc, so a group may be only a fragment of its pathway.

- NAD + Phosphate + Glyceraldehyde3-phosphate <=> NADH + H+ + 1,3-Bisphospho-D-glycerate in the cytosol_0. D-Glyceraldehyde-3-phosphate:NAD+ oxidoreductase(phosphorylating) (EC 1.2.1.12, 1.2.1.59), encoded by Achromobacter_insuavis_AXX-A.fna_assembly.RAST.CDS.815.
- ATP + 3-Phosphoglycerate <=> ADP + 1,3-Bisphospho-D-glycerate in the cytosol_0. ATP:3-phospho-D-glycerate 1-phosphotransferase (EC 2.7.2.3), encoded by Achromobacter_insuavis_AXX-A.fna_assembly.RAST.CDS.814.
- Oxaloacetate + GTP => CO2 + GDP + Phosphoenolpyruvate in the cytosol_0. GTP oxaloacetate carboxy lyase adding GTPphosphoenolpyruvate forming (EC 4.1.1.32), encoded by Achromobacter_insuavis_AXX-A.fna_assembly.RAST.CDS.4249.
- ADP + Phosphoenolpyruvate + H+ => ATP + Pyruvate in the cytosol_0. ATP pyruvate 2 O phosphotransferase (EC 2.7.1.40), encoded by Achromobacter_insuavis_AXX-A.fna_assembly.RAST.CDS.3043.
- NAD + L-Lactate <=> NADH + Pyruvate + H+ in the cytosol_0. (S)-Lactate:NAD+ oxidoreductase (EC 1.1.1.27), encoded by Achromobacter_insuavis_AXX-A.fna_assembly.RAST.CDS.5754 or Achromobacter_insuavis_AXX-A.fna_assembly.RAST.CDS.5100 or Achromobacter_insuavis_AXX-A.fna_assembly.RAST.CDS.2134 or Achromobacter_insuavis_AXX-A.fna_assembly.RAST.CDS.4929 or Achromobacter_insuavis_AXX-A.fna_assembly.RAST.CDS.3105.
- Pyruvate + TPP + H+ => CO2 + 2-Hydroxyethyl-ThPP in the cytosol_0. pyruvate thiamin diphosphate acetaldehydetransferase decarboxylating (EC 1.2.4.1, 2.2.1.6, 4.1.1.1), encoded by (Achromobacter_insuavis_AXX-A.fna_assembly.RAST.CDS.3309 and (Achromobacter_insuavis_AXX-A.fna_assembly.RAST.CDS.2177 or Achromobacter_insuavis_AXX-A.fna_assembly.RAST.CDS.3308)) or (Achromobacter_insuavis_AXX-A.fna_assembly.RAST.CDS.4230 or Achromobacter_insuavis_AXX-A.fna_assembly.RAST.CDS.4471 or Achromobacter_insuavis_AXX-A.fna_assembly.RAST.CDS.3607).
- Lipoamide + 2-Hydroxyethyl-ThPP => TPP + S-Acetyldihydrolipoamide in the cytosol_0. 2-(alpha-Hydroxyethyl)thiamine diphosphate:lipoamide (EC 1.2.4.1), encoded by Achromobacter_insuavis_AXX-A.fna_assembly.RAST.CDS.4230 or Achromobacter_insuavis_AXX-A.fna_assembly.RAST.CDS.4471 or Achromobacter_insuavis_AXX-A.fna_assembly.RAST.CDS.3607.
- CoA + S-Acetyldihydrolipoamide => Acetyl-CoA + Dihydrolipoamide in the cytosol_0. acetyl-CoA:enzyme N6-(dihydrolipoyl)lysine S-acetyltransferase (EC 2.3.1.12), encoded by Achromobacter_insuavis_AXX-A.fna_assembly.RAST.CDS.1582.
- 2-Phospho-D-glycerate <=> H2O + Phosphoenolpyruvate in the cytosol_0. 2 phospho D glycerate hydro lyase phosphoenolpyruvate forming (EC 4.2.1.11), encoded by Achromobacter_insuavis_AXX-A.fna_assembly.RAST.CDS.3580 or Achromobacter_insuavis_AXX-A.fna_assembly.RAST.CDS.5527.
- Glyceraldehyde3-phosphate <=> Glycerone-phosphate in the cytosol_0. D glyceraldehyde 3 phosphate aldose ketose isomerase (EC 5.3.1.1), encoded by Achromobacter_insuavis_AXX-A.fna_assembly.RAST.CDS.3333.
- 2-Phospho-D-glycerate <=> 3-Phosphoglycerate in the cytosol_0. 2-Phospho-D-glycerate 2,3-phosphomutase (EC 5.4.2.1, 5.4.2.11, 5.4.2.12), encoded by Achromobacter_insuavis_AXX-A.fna_assembly.RAST.CDS.1692.
- NAD + Ethanol <=> NADH + H+ + Acetaldehyde in the cytosol_0. Ethanol:NAD+ oxidoreductase (EC 1.1.1.1, 1.1.1.71), encoded by Achromobacter_insuavis_AXX-A.fna_assembly.RAST.CDS.6150 or Achromobacter_insuavis_AXX-A.fna_assembly.RAST.CDS.3108 or Achromobacter_insuavis_AXX-A.fna_assembly.RAST.CDS.1162 or Achromobacter_insuavis_AXX-A.fna_assembly.RAST.CDS.724 or Achromobacter_insuavis_AXX-A.fna_assembly.RAST.CDS.83 or Achromobacter_insuavis_AXX-A.fna_assembly.RAST.CDS.4922 or Achromobacter_insuavis_AXX-A.fna_assembly.RAST.CDS.2068.
- H2O + NAD + Acetaldehyde => NADH + Acetate + 2 H+ in the cytosol_0. Acetaldehyde:NAD+ oxidoreductase (EC 1.2.1.3, 1.2.1.5), encoded by Achromobacter_insuavis_AXX-A.fna_assembly.RAST.CDS.4119 or Achromobacter_insuavis_AXX-A.fna_assembly.RAST.CDS.1487 or Achromobacter_insuavis_AXX-A.fna_assembly.RAST.CDS.2498 or Achromobacter_insuavis_AXX-A.fna_assembly.RAST.CDS.1246 or Achromobacter_insuavis_AXX-A.fna_assembly.RAST.CDS.5140 or Achromobacter_insuavis_AXX-A.fna_assembly.RAST.CDS.2069 or Achromobacter_insuavis_AXX-A.fna_assembly.RAST.CDS.4403.
- ATP + CoA + Acetate => PPi + AMP + Acetyl-CoA + H+ in the cytosol_0. Acetate:CoA ligase (AMP-forming) (EC 6.2.1.1), encoded by Achromobacter_insuavis_AXX-A.fna_assembly.RAST.CDS.4248 or Achromobacter_insuavis_AXX-A.fna_assembly.RAST.CDS.3553 or Achromobacter_insuavis_AXX-A.fna_assembly.RAST.CDS.3584.
- Glucose-1-phosphate <=> D-glucose-6-phosphate in the cytosol_0. alpha-D-Glucose 1-phosphate 1,6-phosphomutase (EC 5.4.2.2, 5.4.2.5), encoded by Achromobacter_insuavis_AXX-A.fna_assembly.RAST.CDS.1340 or Achromobacter_insuavis_AXX-A.fna_assembly.RAST.CDS.233.
- D-glucose-6-phosphate <=> beta-D-Glucose 6-phosphate in the cytosol_0. alpha-D-Glucose 6-phosphate ketol-isomerase (EC 5.1.3.15, 5.3.1.9), encoded by Achromobacter_insuavis_AXX-A.fna_assembly.RAST.CDS.93 or Achromobacter_insuavis_AXX-A.fna_assembly.RAST.CDS.232 or Achromobacter_insuavis_AXX-A.fna_assembly.RAST.CDS.1341.
- beta-D-Glucose 6-phosphate <=> D-fructose-6-phosphate in the cytosol_0. beta-D-Glucose 6-phosphate ketol-isomerase (EC 5.3.1.9), encoded by Achromobacter_insuavis_AXX-A.fna_assembly.RAST.CDS.1341 or Achromobacter_insuavis_AXX-A.fna_assembly.RAST.CDS.232 or Achromobacter_insuavis_AXX-A.fna_assembly.RAST.CDS.93.

Subsystem: Glycolysis / Gluconeogenesis